Cysteine and methionine metabolism in an organism or community that the file does not name
Subsystem of Model Exported from COBRA Toolbox (emilpaulitz/PCM), a genome-scale metabolic model of an organism or community that the file does not name. It holds 24 reactions and 16 genes.

reaction | equation | compartment | EC | gene rule | PMID
R00480: ATP:L-aspartate 4-phosphotransferase | Adenosine 5-triphosphate + Aspartate => Adenosine 5-diphosphate + Aspartyl-4-phosphate | chloroplast | 2.7.2.4 | ATBay_0_1G38120 or ATBay_0_3G11100 or ATBay_0_4G26840 or ATBay_0_5G21080 | -
R02291: L-Aspartate-4-semialdehyde:NADP+ oxidoreductase (phosphorylating) | NADP+ + Orthophosphate + Aspartate 4-semialdehyde <=> NADPH + H+, proton + Aspartyl-4-phosphate | chloroplast | 1.2.1.11 | - | -
R00895: L-Cysteine:2-oxoglutarate aminotransferase | alpha-Ketoglutarate, 2-Oxoglutarate + H+, proton + Cysteine <=> Glutamate + Mercaptopyruvate | chloroplast | 2.6.1.1 | ATBay_0_2G22120 or ATBay_0_4G38970 | -
R04173: 3-Phosphoserine:2-oxoglutarate aminotransferase | alpha-Ketoglutarate, 2-Oxoglutarate + O-Phosphoserine <=> Glutamate + 3-Phosphohydroxypyruvate | chloroplast | 2.6.1.52 | ATBay_0_2G17770 or ATBay_0_4G42650 | -
R01513: 3-Phospho-D-glycerate:NAD+ 2-oxidoreductase | NAD+ + 3-Phosphoglycerate <=> NADH + H+, proton + 3-Phosphohydroxypyruvate | chloroplast | 1.1.1.95 | ATBay_0_1G26640 or ATBay_0_3G28740 or ATBay_0_4G41250 | -
R01773: L-Homoserine:NAD+ oxidoreductase | NAD+ + Homoserine <=> NADH + H+, proton + Aspartate 4-semialdehyde | chloroplast | 1.1.1.3 | ATBay_0_1G38120 or ATBay_0_4G26840 | -
R01775: L-homoserine:NADP+ oxidoreductase | NADP+ + Homoserine <=> NADPH + H+, proton + Aspartate 4-semialdehyde | chloroplast | 1.1.1.3 | ATBay_0_1G38120 or ATBay_0_4G26840 | -
R07274: O-phospho-L-serine:hydrogen-sulfide 2-amino-2-carboxyethyltransferase | H+, proton + Hydrosulfide + O-Phosphoserine => Orthophosphate + Cysteine | chloroplast | 2.5.1.47 | ATBay_0_2G43060 | -
CTHS_h: CTH synthase | Cysteine + O-Phosphohomoserine => Orthophosphate + Cystathionine | chloroplast | 2.5.1.48 | ATBay_0_3G10130 | -
R03260: O-succinyl-L-homoserine succinate-lyase (adding cysteine) | Cysteine + O-Succinyl-L-homoserine <=> Cystathionine + Succinate | chloroplast | 2.5.1.48 | - | -
R01290: L-serine hydro-lyase (adding homocysteine; L-cystathionine-forming) | Serine + Homocysteine <=> H2O, water + Cystathionine | chloroplast | 4.2.1.22 | - | -
R01874: D-cysteine sulfide-lyase (deaminating; pyruvate-forming) | H2O, water + D-Cysteine => Ammonia + Pyruvate + H+, proton + Hydrosulfide | chloroplast | 4.4.1.15 | - | -
R01288: O4-succinyl-L-homoserine:hydrogen sulfide S-(3-amino-3-carboxypropyl)transferase; | H+, proton + Hydrosulfide + O-Succinyl-L-homoserine => Homocysteine + Succinate | chloroplast | 2.5.1.48 | - | -
R04405: 5-Methyltetrahydropteroyltri-L-glutamate:L-homocysteine S-methyltransferase | Homocysteine + 5-Methyltetrahydropteroyltri-L-glutamate => L-Methionine + Tetrahydropteroyltri-L-glutamate | chloroplast | 2.1.1.14 | ATBay_0_5G28410 | -
R00177: ATP:L-methionine S-adenosyltransferase | H2O, water + Adenosine 5-triphosphate + L-Methionine => Orthophosphate + Diphosphate, Pyrophosphate + S-Adenosylmethionine | chloroplast | 2.5.1.6 | - | -
R01777: succinyl-CoA:L-homoserine O-succinyltransferase | H+, proton + Homoserine + Succinyl-CoA <=> CoA + O-Succinyl-L-homoserine | chloroplast | 2.3.1.46 | - | -
R00999: O-succinyl-L-homoserine succinate-lyase (deaminating; 2-oxobutanoate-forming) | H2O, water + O-Succinyl-L-homoserine => Ammonia + 2-Oxobutanoate + Succinate | chloroplast | 2.5.1.48 | - | -
R00897: O3-acetyl-L-serine:hydrogen-sulfide 2-amino-2-carboxyethyltransferase; | Hydrosulfide + O-Acetyl-L-serine => Acetate + Cysteine | chloroplast | 2.5.1.47 | ATBay_0_2G43060 | -
R00903: cysteine racemase | Cysteine => D-Cysteine | chloroplast | 5.1.1.10 | - | -
R00192: S-adenosyl-L-homocysteine hydrolase | H2O, water + Adenosylhomocysteine => Homocysteine + Adenosine | chloroplast | 3.13.2.1 | - | -
R03105: 3-mercaptopyruvate:sulfide sulfurtransferase | Mercaptopyruvate + Thioredoxin => Pyruvate + 2 H+, proton + Hydrosulfide + Thioredoxin disulfide | chloroplast | 2.8.1.2 | - | -
HSerK_h: H-Ser kinase | Adenosine 5-triphosphate + Homoserine => Adenosine 5-diphosphate + H+, proton + O-Phosphohomoserine | chloroplast | 2.7.1.39 | ATBay_0_2G17430 | -
R03132: O-acetyl-L-serine:thiosulfate 2-amino-2-carboxyethyltransferase | O-Acetyl-L-serine + Thiosulfate => Acetate + H+, proton + S-Sulfo-L-cysteine | chloroplast | 2.5.1.144 | At3g03630 | -
R00590: L-serine hydro-lyase | Serine => H2O, water + Dehydroalanine | chloroplast | 4.3.1.17 | - | -

Genes: ATBay_0_1G38120, ATBay_0_3G11100, ATBay_0_4G26840, ATBay_0_5G21080, ATBay_0_2G22120, ATBay_0_4G38970, ATBay_0_2G43060, ATBay_0_1G26640, ATBay_0_3G28740, ATBay_0_4G41250, ATBay_0_2G17770, ATBay_0_4G42650, ATBay_0_5G28410, ATBay_0_3G10130, ATBay_0_2G17430, At3g03630